A KEGG organism pathway
Organism: Enterococcus faecalis V583 (Prokaryotes > Bacteria > Bacilli > Enterococcus)
Genes are placed on KEGG's reference pathway by orthology. The organism may not use every step.

Interactions and regulation (reference wiring, genes placed by orthology)
  Key: -> activation, -| inhibition, => induced expression, =| repressed expression, --- binding, -+- dissociation, ..> indirect effect, -/- lost interaction, ... state change.
  dltD --- dtlB
  dltC --- D-Alanine

Genes
  htrA (EF3027): serine protease DO [K04771; EC 3.4.21.107]
  EF1534: peptidyl-prolyl cis-trans isomerase, cyclophilin-type [K03767; EC 5.2.1.8]
  EF2749: D-alanine-activating enzyme, putative [K03367; EC 6.1.1.13]
  dtlB (EF2748): basic membrane protein DtlB [K03739]
  dltC (EF2747): D-alanyl carrier protein [K14188; EC 6.1.1.13]
  dltD (EF2746): dltD protein [K03740]
  EF0031: membrane protein, putative [K14205; EC 2.3.2.3]

The pathway described above: Cationic antimicrobial peptide (CAMP) resistance - Enterococcus faecalis V583
KEGG pathway efa01503
Class: Human Diseases > Drug resistance: antimicrobial
